Butanoate metabolism in Brevibacillus agri 5 2
Subsystem of AGORA2 Brevibacillus agri 5 2, a genome-scale metabolic model of Brevibacillus agri 5 2, version 2.01. It holds 10 reactions and 23 genes.

1. Acetyl-CoA:acetoacetyl-CoA transferase, reversible (ACACCTr), EC 2.8.3.8
   Acetoacetyl-CoA + Acetate <=> Acetoacetate + Acetyl-CoA  (cytosol)
   Genes: (g.240096.CDS.4901 or g.240096.CDS.3981) and (g.240096.CDS.5102 or g.240096.CDS.4789)
   MetaNetX MNXR340

2. (R)-3-Hydroxybutanoate:NAD+ oxidoreductase (BDH), EC 1.1.1.30
   (R)-3-hydroxybutyrate + NAD+ <=> Acetoacetate + H+ + NADH  (cytosol)
   Genes: g.240096.CDS.3001
   MetaNetX MNXR943

3. acetoin dehydrogenase complex (ACTNDH), EC 2.3.1.190
   (R)-Acetoin + CoA + NAD+ <=> Acetaldehyde + Acetyl-CoA + H+ + NADH  (cytosol)
   Genes: g.240096.CDS.3362 and g.240096.CDS.3680 and g.240096.CDS.3472 and g.240096.CDS.3086
   MetaNetX MNXR9077

4. Acetyl-CoA:butyrate-CoA transferase, reversible (BUTCTr), EC 2.8.3.8
   Acetate + Butanoyl-CoA <=> Acetyl-CoA + Butyrate  (cytosol)
   Genes: (g.240096.CDS.4789 or g.240096.CDS.5102) and (g.240096.CDS.3981 or g.240096.CDS.4901)
   MetaNetX MNXR980

5. acyl-CoA dehydrogenase (butanoyl-CoA) (ACOAD1), EC 1.3.8.1
   crotonoyl-CoA(4-) + H+ + NADH <=> Butanoyl-CoA + NAD+  (cytosol)
   Genes: g.240096.CDS.3978 or g.240096.CDS.517 or g.240096.CDS.1704 or g.240096.CDS.188 or g.240096.CDS.1102
   MetaNetX MNXR410

6. R R butanediol dehydrogenase (BTDD_RR), EC 1.1.1.4
   R R 2 3 Butanediol + NAD+ <=> (R)-Acetoin + H+ + NADH  (cytosol)
   Genes: g.240096.CDS.5134
   MetaNetX MNXR79587

7. Hydroxymethylglutaryl-CoA lyase (HMGL), EC 4.1.3.4
   Hydroxymethylglutaryl-CoA => Acetoacetate + Acetyl-CoA  (cytosol)
   Genes: g.240096.CDS.2490
   MetaNetX MNXR2984

8. malate decarboxylating oxidoreductase (decarboxylating) (MALDDH), EC 1.1.1.83
   D-Malate + NAD+ => CO2 + NADH + Pyruvate  (cytosol)
   Genes: (g.240096.CDS.5175 or g.240096.CDS.3498 or g.240096.CDS.1560) and (g.240096.CDS.1560 or g.240096.CDS.3498 or g.240096.CDS.5175)
   MetaNetX MNXR3382

9. acetoacetyl-CoA reductase reversible (PHPB2i)
   Acetoacetyl-CoA + H+ + NADPH => (S)-3-hydroxybutanoyl-CoA(4-) + NADP+  (cytosol)
   Genes: (g.240096.CDS.4553 or g.240096.CDS.3911 or g.240096.CDS.416 or g.240096.CDS.4413) or (g.240096.CDS.3911 or g.240096.CDS.416 or g.240096.CDS.4553 or g.240096.CDS.4413)

10. (S,S)-Butane-2,3-diol:NAD+ oxidoreductase (SBTDOX), EC 1.1.1.76
   (S,S)-2,3-Butanediol + NAD+ <=> (S)-Acetoin + H+ + NADH  (cytosol)
   Genes: g.240096.CDS.5134
   MetaNetX MNXR7182

Genes: g.240096.CDS.4901, g.240096.CDS.3981, g.240096.CDS.5102, g.240096.CDS.4789, g.240096.CDS.3978, g.240096.CDS.517, g.240096.CDS.1704, g.240096.CDS.188, g.240096.CDS.1102, g.240096.CDS.3362, g.240096.CDS.3680, g.240096.CDS.3472, g.240096.CDS.3086, g.240096.CDS.3001, g.240096.CDS.5134, g.240096.CDS.2490, g.240096.CDS.5175, g.240096.CDS.3498, g.240096.CDS.1560, g.240096.CDS.4553, g.240096.CDS.3911, g.240096.CDS.416, g.240096.CDS.4413